One subsystem of SRR22360817_bin.7 (ParkinsonLab/Chicken_microbiome), a genome-scale metabolic model of an organism or community that the file does not name: 30 reactions and 6 genes.

reaction | equation | compartment | EC | gene rule | PMID
ATP:D-glucose 6-phosphotransferase | D-Glucose + ATP -> H+ + ADP + D-glucose-6-phosphate | cytosol | 2.7.1.1, 2.7.1.2 | k141_3656_517_1428 | -
D-glucose-6-phosphate aldose-ketose-isomerase | D-glucose-6-phosphate <-> D-fructose-6-phosphate | cytosol | 5.3.1.9 | k141_113507_80_1099 | -
ATP:D-fructose-6-phosphate 1-phosphotransferase | ATP + D-fructose-6-phosphate -> H+ + ADP + D-fructose-1,6-bisphosphate | cytosol | 2.7.1.11 | k141_183734_3340_2606 | -
D-fructose-1,6-bisphosphate D-glyceraldehyde-3-phosphate-lyase (glycerone-phosphate-forming) | D-fructose-1,6-bisphosphate <-> Glyceraldehyde3-phosphate + Glycerone-phosphate | cytosol | 4.1.2.13, 4.1.2.7 | k141_137089_4_801 | -
Sedoheptulose 1,7-bisphosphate D-glyceraldehyde-3-phosphate-lyase | Sedoheptulose 1,7-bisphosphate <-> Glycerone-phosphate + D-Erythrose4-phosphate | cytosol | 4.1.2.13, 4.1.2.7 | k141_137089_4_801 | -
D-Fructose 1-phosphate D-glyceraldehyde-3-phosphate-lyase | D-fructose-1-phosphate <-> D-Glyceraldehyde + Glycerone-phosphate | cytosol | 4.1.2.13, 4.1.2.7 | k141_137089_4_801 | -
beta-D-fructose-1,6-bisphosphate D-glyceraldehyde-3-phosphate-lyase (glycerone-phosphate-forming) | 1,6-di-O-phosphonato-beta-D-fructofuranose <-> Glyceraldehyde3-phosphate + Glycerone-phosphate | cytosol | 4.1.2.13, 4.1.2.7 | k141_137089_4_801 | -
CTP:D-fructose-6-phosphate 1-phosphotransferase | CTP + D-fructose-6-phosphate -> H+ + CDP + D-fructose-1,6-bisphosphate | cytosol | 2.7.1.11 | k141_183734_3340_2606 | -
UTP:D-fructose-6-phosphate 1-phosphotransferase | UTP + D-fructose-6-phosphate -> H+ + UDP + D-fructose-1,6-bisphosphate | cytosol | 2.7.1.11 | k141_183734_3340_2606 | -
ITP:D-fructose-6-phosphate 1-phosphotransferase | ITP + D-fructose-6-phosphate -> H+ + D-fructose-1,6-bisphosphate + IDP | cytosol | 2.7.1.11 | k141_183734_3340_2606 | -
beta-D-Glucose 6-phosphate ketol-isomerase | beta-D-Glucose 6-phosphate <-> D-fructose-6-phosphate | cytosol | 5.3.1.9 | k141_113507_80_1099 | -
alpha-D-Glucose 6-phosphate ketol-isomerase | D-glucose-6-phosphate <-> beta-D-Glucose 6-phosphate | cytosol | 5.3.1.9 | k141_113507_80_1099 | -
2-phospho-D-glycerate hydro-lyase (phosphoenolpyruvate-forming) | 2-Phospho-D-glycerate <-> H2O + Phosphoenolpyruvate | cytosol | 4.2.1.11 | k141_175439_372_1640 | -
2-Phospho-D-glycerate 2,3-phosphomutase | 2-Phospho-D-glycerate <-> 3-Phosphoglycerate | cytosol | 5.4.2.12 | k141_94257_1588_209 | -
ATP:beta-D-glucose 6-phosphotransferase | beta-D-Glucose + ATP -> H+ + ADP + beta-D-Glucose 6-phosphate | cytosol | 2.7.1.1, 2.7.1.2 | k141_3656_517_1428 | -
ATP:Sedoheptulose 7-phosphate 1-phosphotransferase | ATP + Sedoheptulose7-phosphate -> H+ + ADP + Sedoheptulose 1,7-bisphosphate | cytosol | 2.7.1.11 | k141_183734_3340_2606 | -
CTP:Sedoheptulose 7-phosphate 1-phosphotransferase | CTP + Sedoheptulose7-phosphate -> H+ + CDP + Sedoheptulose 1,7-bisphosphate | cytosol | 2.7.1.11 | k141_183734_3340_2606 | -
UTP:Sedoheptulose 7-phosphate 1-phosphotransferase | UTP + Sedoheptulose7-phosphate -> H+ + UDP + Sedoheptulose 1,7-bisphosphate | cytosol | 2.7.1.11 | k141_183734_3340_2606 | -
ITP:Sedoheptulose 7-phosphate 1-phosphotransferase | ITP + Sedoheptulose7-phosphate -> H+ + IDP + Sedoheptulose 1,7-bisphosphate | cytosol | 2.7.1.11 | k141_183734_3340_2606 | -
ATP:D-tagatose-6-phosphate 1-phosphotransferase | ATP + D-Tagatose 6-phosphate -> H+ + ADP + D-Tagatose 1,6-biphosphate | cytosol | 2.7.1.11 | k141_183734_3340_2606 | -
CTP:D-Tagatose 6-phosphate 1-phosphotransferase | CTP + D-Tagatose 6-phosphate -> H+ + CDP + D-Tagatose 1,6-biphosphate | cytosol | 2.7.1.11 | k141_183734_3340_2606 | -
UTP:D-Tagatose 6-phosphate 1-phosphotransferase | UTP + D-Tagatose 6-phosphate -> H+ + UDP + D-Tagatose 1,6-biphosphate | cytosol | 2.7.1.11 | k141_183734_3340_2606 | -
ITP:D-Tagatose 6-phosphate 1-phosphotransferase | ITP + D-Tagatose 6-phosphate -> H+ + IDP + D-Tagatose 1,6-biphosphate | cytosol | 2.7.1.11 | k141_183734_3340_2606 | -
3-Phospho-D-erythronate hydro-lyase | 3-Phospho-D-erythronate <-> H2O + Phosphoenol-4-deoxy-3-tetrulosonate | cytosol | 4.2.1.11 | k141_175439_372_1640 | -
ATP:alpha-D-glucose 6-phosphotransferase | ATP + ALPHA-D-GLUCOSE -> H+ + ADP + 6-O-phosphonato-alpha-D-glucopyranose | cytosol | 2.7.1.1, 2.7.1.2 | k141_3656_517_1428 | -
alpha-D-Glucose 6-phosphate ketol-isomerase | 6-O-phosphonato-alpha-D-glucopyranose <-> 6-O-phosphonato-beta-D-fructofuranose | cytosol | 5.3.1.9 | k141_113507_80_1099 | -
CTP:D-fructose-6-phosphate 1-phosphotransferase | CTP + 6-O-phosphonato-beta-D-fructofuranose -> H+ + CDP + 1,6-di-O-phosphonato-beta-D-fructofuranose | cytosol | 2.7.1.11 | k141_183734_3340_2606 | -
UTP:D-fructose-6-phosphate 1-phosphotransferase | UTP + 6-O-phosphonato-beta-D-fructofuranose -> H+ + UDP + 1,6-di-O-phosphonato-beta-D-fructofuranose | cytosol | 2.7.1.11 | k141_183734_3340_2606 | -
ITP:D-fructose-6-phosphate 1-phosphotransferase | ITP + 6-O-phosphonato-beta-D-fructofuranose -> H+ + IDP + 1,6-di-O-phosphonato-beta-D-fructofuranose | cytosol | 2.7.1.11 | k141_183734_3340_2606 | -
ATP:D-fructose-6-phosphate 1-phosphotransferase | ATP + 6-O-phosphonato-beta-D-fructofuranose -> H+ + ADP + 1,6-di-O-phosphonato-beta-D-fructofuranose | cytosol | 2.7.1.11 | k141_183734_3340_2606 | -

Genes: k141_3656_517_1428, k141_175439_372_1640, k141_183734_3340_2606, k141_113507_80_1099, k141_137089_4_801, k141_94257_1588_209

Subsystem: glycolysis III (from glucose)